# Microbial metabolism in diverse environments - Miscanthus floridulus (part 1 of 2)
KEGG pathway mflo01120
Organism: Miscanthus floridulus (Eukaryotes > Plants > Monocots > Grass family)
The steps and any description are KEGG's general ones. This genome's genes are matched to them by orthology.
Class: Pathway map

Reductive pentose phosphate cycle (Calvin cycle) (module M00165, complete in this genome):
(1) CO2 + D-Ribulose 1,5-bisphosphate <=> 3-Phospho-D-glycerate. D-Ribulose 1,5-bisphosphate + CO2 + H2O <=> 2 3-Phospho-D-glycerate (R00024, EC 4.1.1.39). Catalysed by ribulose-bisphosphate carboxylase large chain: 136498494, rbcL (33912154); ribulose-bisphosphate carboxylase small chain: 136486300, 136503034, 136508761, 136534605.
(2) 3-Phospho-D-glycerate <=> 3-Phospho-D-glyceroyl phosphate. ATP + 3-Phospho-D-glycerate <=> ADP + 3-Phospho-D-glyceroyl phosphate (R01512, EC 2.7.2.3). Catalysed by phosphoglycerate kinase: 136459220, 136459259, 136466693, 136475807, 136512290, 136516861, 136519398, 136525630, 136527608, 136536838.
(3) 3-Phospho-D-glyceroyl phosphate <=> D-Glyceraldehyde 3-phosphate. D-Glyceraldehyde 3-phosphate + Orthophosphate + NAD+ <=> 3-Phospho-D-glyceroyl phosphate + NADH + H+ (R01061, EC 1.2.1.12). Catalysed by glyceraldehyde 3-phosphate dehydrogenase (phosphorylating): 136466696, 136475866, 136476656, 136477629, 136477633, 136511633, 136520287, 136520423, 136520518, 136529883. Alternatively: D-Glyceraldehyde 3-phosphate + Orthophosphate + NADP+ <=> 3-Phospho-D-glyceroyl phosphate + NADPH + H+ (R01063, EC 1.2.1.13). Catalysed by glyceraldehyde-3-phosphate dehydrogenase (NADP+) (phosphorylating): 136449878, 136449908, 136490706, 136495436, 136535734, 136552367.
(4) D-Glyceraldehyde 3-phosphate <=> Glycerone phosphate (R01015, EC 5.3.1.1). Catalysed by triosephosphate isomerase (TIM): 136450724, 136451632, 136456803, 136457769, 136457771, 136532104, 136532105, 136550070, 136550071.
(5) D-Glyceraldehyde 3-phosphate + Glycerone phosphate <=> D-Fructose 1,6-bisphosphate. D-Fructose 1,6-bisphosphate <=> Glycerone phosphate + D-Glyceraldehyde 3-phosphate (R01068, EC 4.1.2.13). Catalysed by fructose-bisphosphate aldolase, class I: 136450953, 136450985, 136467045, 136483570, 136486423, 136486486, 136504454, 136504590, 136507970, 136508029, 136520618, 136525249, 136527188.
(6) D-Fructose 1,6-bisphosphate <=> D-Fructose 6-phosphate. D-Fructose 1,6-bisphosphate + H2O <=> D-Fructose 6-phosphate + Orthophosphate (R00762, EC 3.1.3.11). Catalysed by fructose-1,6-bisphosphatase I: 136450828, 136456900, 136467085, 136501937, 136514008, 136514415, 136516877, 136522800, 136526902, 136527015, 136540190, 136540885.
(7) D-Fructose 6-phosphate + D-Glyceraldehyde 3-phosphate <=> D-Erythrose 4-phosphate + D-Xylulose 5-phosphate (R01067, EC 2.2.1.1). Catalysed by transketolase: 136496360, 136497432, 136512592, 136523245, 136526853.
(8) D-Erythrose 4-phosphate + Glycerone phosphate <=> Sedoheptulose 1,7-bisphosphate. Sedoheptulose 1,7-bisphosphate <=> Glycerone phosphate + D-Erythrose 4-phosphate (R01829, EC 4.1.2.13). Catalysed by fructose-bisphosphate aldolase, class I: 136450953, 136450985, 136467045, 136483570, 136486423, 136486486, 136504454, 136504590, 136507970, 136508029, 136520618, 136525249, 136527188.
(9) From the product of step 7: D-Erythrose 4-phosphate + D-Fructose 6-phosphate <=> Sedoheptulose 7-phosphate + D-Glyceraldehyde 3-phosphate. Sedoheptulose 7-phosphate + D-Glyceraldehyde 3-phosphate <=> D-Erythrose 4-phosphate + D-Fructose 6-phosphate (R08575, EC 2.2.1.2). Catalysed by transaldolase: 136451048, 136459862, 136472160, 136472241, 136502150.
(10) From the product of step 8: Sedoheptulose 1,7-bisphosphate <=> Sedoheptulose 7-phosphate. Sedoheptulose 1,7-bisphosphate + H2O <=> Sedoheptulose 7-phosphate + Orthophosphate (R01845, EC 3.1.3.37). Catalysed by sedoheptulose-bisphosphatase: 136453552, 136453566, 136459439.
(11) Sedoheptulose 7-phosphate + D-Glyceraldehyde 3-phosphate <=> D-Ribose 5-phosphate + D-Xylulose 5-phosphate (R01641, EC 2.2.1.1). Catalysed by transketolase: 136496360, 136497432, 136512592, 136523245, 136526853.
(12) D-Ribose 5-phosphate <=> D-Ribulose 5-phosphate (R01056, EC 5.3.1.6). Catalysed by ribose 5-phosphate isomerase A: 136458459, 136483509, 136487690, 136541499.
(13) From the product of step 11: D-Xylulose 5-phosphate <=> D-Ribulose 5-phosphate. D-Ribulose 5-phosphate <=> D-Xylulose 5-phosphate (R01529, EC 5.1.3.1). Catalysed by ribulose-phosphate 3-epimerase: 136535653, 136546565, 136549988, 136551948.
(14) D-Ribulose 5-phosphate <=> D-Ribulose 1,5-bisphosphate. ATP + D-Ribulose 5-phosphate <=> ADP + D-Ribulose 1,5-bisphosphate (R01523, EC 2.7.1.19). Catalysed by phosphoribulokinase: 136464207, 136477928, 136477942, 136491360, 136531463.

Pentose phosphate pathway (Pentose phosphate cycle) (module M00004, complete in this genome):
(1) beta-D-Glucose 6-phosphate <=> D-Glucono-1,5-lactone 6-phosphate. beta-D-Glucose 6-phosphate + NADP+ <=> D-Glucono-1,5-lactone 6-phosphate + NADPH + H+ (R02736, EC 1.1.1.363, 1.1.1.49). Catalysed by glucose-6-phosphate 1-dehydrogenase: 136477628, 136477632, 136490835, 136494660, 136495567, 136496413, 136496759, 136532323, 136540026, 136545944. Alternatively: beta-D-Glucose 6-phosphate + NAD+ <=> D-Glucono-1,5-lactone 6-phosphate + NADH + H+ (R10907, EC 1.1.1.363). Catalysed by glucose-6-phosphate 1-dehydrogenase: 136477628, 136477632, 136490835, 136494660, 136495567, 136496413, 136496759, 136532323, 136540026, 136545944.
(2) D-Glucono-1,5-lactone 6-phosphate <=> 6-Phospho-D-gluconate. D-Glucono-1,5-lactone 6-phosphate + H2O <=> 6-Phospho-D-gluconate (R02035, EC 3.1.1.31). Catalysed by 6-phosphogluconolactonase: 136494529, 136495723, 136502136, 136503911, 136507120, 136529424, 136542583, 136542911, 136547173, 136550041.
(3) 6-Phospho-D-gluconate <=> D-Ribulose 5-phosphate. 6-Phospho-D-gluconate + NADP+ <=> D-Ribulose 5-phosphate + CO2 + NADPH + H+ (R01528, EC 1.1.1.44). Catalysed by 6-phosphogluconate dehydrogenase: 136451078, 136482050, 136484959, 136485000, 136520445, 136520610, 136527092. Alternatively: 6-Phospho-D-gluconate + NAD+ <=> D-Ribulose 5-phosphate + CO2 + NADH + H+ (R10221, EC 1.1.1.343). Catalysed by 6-phosphogluconate dehydrogenase: 136451078, 136482050, 136484959, 136485000, 136520445, 136520610, 136527092.
(4) D-Ribulose 5-phosphate <=> D-Xylulose 5-phosphate. Reaction R01529 (136535653, 136546565, 136549988, 136551948), as in step 13 of module M00165.
(5) From the product of step 3: D-Ribulose 5-phosphate <=> D-Ribose 5-phosphate. Reaction R01056 (136458459, 136483509, 136487690, 136541499), as in step 12 of module M00165.
(6) D-Ribose 5-phosphate + D-Xylulose 5-phosphate <=> Sedoheptulose 7-phosphate + D-Glyceraldehyde 3-phosphate. Reaction R01641 (136496360, 136497432, 136512592, 136523245, 136526853), as in step 11 of module M00165.
(7) Sedoheptulose 7-phosphate + D-Glyceraldehyde 3-phosphate <=> D-Erythrose 4-phosphate + D-Fructose 6-phosphate. Reaction R08575 (136451048, 136459862, 136472160, 136472241, 136502150), as in step 9 of module M00165.
(8) D-Erythrose 4-phosphate + D-Xylulose 5-phosphate <=> D-Fructose 6-phosphate + D-Glyceraldehyde 3-phosphate. Reaction R01067 (136496360, 136497432, 136512592, 136523245, 136526853), as in step 7 of module M00165.
(9) D-Fructose 6-phosphate <=> alpha-D-Glucose 6-phosphate. alpha-D-Glucose 6-phosphate <=> D-Fructose 6-phosphate (R13199, EC 5.3.1.9). Catalysed by glucose-6-phosphate isomerase: 136516865, 136542032, 136549914.
(10) alpha-D-Glucose 6-phosphate <=> beta-D-Glucose 6-phosphate (R02739, EC 5.1.3.15, 5.3.1.9). Catalysed by glucose-6-phosphate 1-epimerase: 136456313, 136462810, 136462883, 136465519, 136471817, 136471909, 136488484, 136491384, 136492628, 136497324, 136497336, 136497827, 136500846, 136517156, 136543654, 136548229; glucose-6-phosphate isomerase: 136516865, 136542032, 136549914.

C4-dicarboxylic acid cycle, NAD - malic enzyme type (module M00171, complete in this genome):
(1) Phosphoenolpyruvate <=> Oxaloacetate. Orthophosphate + Oxaloacetate <=> H2O + Phosphoenolpyruvate + CO2 (R00345, EC 4.1.1.31). Catalysed by phosphoenolpyruvate carboxylase: 136450465, 136450586, 136466901, 136466952, 136476140, 136476197, 136502327, 136519769, 136526705, 136541847, 136549750.
(2) Oxaloacetate <=> L-Aspartate. L-Aspartate + 2-Oxoglutarate <=> Oxaloacetate + L-Glutamate (R00355, EC 2.6.1.1). Catalysed by aspartate aminotransferase, cytoplasmic: 136453027, 136453286, 136456585, 136456593; aspartate aminotransferase, mitochondrial: 136463056, 136463149, 136471518, 136476136.
(3) L-Aspartate <=> Oxaloacetate. Reaction R00355 (136453027, 136453286, 136456585, 136456593, 136463056, 136463149, 136471518, 136476136), as in step 2 of module M00171.
(4) Oxaloacetate <=> (S)-Malate. (S)-Malate + NAD+ <=> Oxaloacetate + NADH + H+ (R00342, EC 1.1.1.37). Catalysed by malate dehydrogenase: 136491206, 136491271, 136495464, 136526304; malate dehydrogenase: 136470896, 136471900, 136477162, 136498941, 136502770, 136506721, 136506784, 136509915, 136516718, 136516819, 136517193, 136550441.
(5) (S)-Malate <=> Pyruvate. (S)-Malate + NAD+ <=> Pyruvate + CO2 + NADH + H+ (R00214, EC 1.1.1.39). Catalysed by malate dehydrogenase (decarboxylating): 136535171, 136535695, 136542340.
(6) Pyruvate <=> L-Alanine. L-Alanine + 2-Oxoglutarate <=> Pyruvate + L-Glutamate (R00258, EC 2.6.1.2). Catalysed by alanine transaminase: 136537735, 136547224, 136551833, 136551834, 136552701, 136552734; glutamate--glyoxylate aminotransferase: 136541332, 136549280, 136549307.
(7) L-Alanine <=> Pyruvate. Reaction R00258 (136537735, 136547224, 136551833, 136551834, 136552701, 136552734, 136541332, 136549280, 136549307), as in step 6 of module M00171.
(8) Pyruvate <=> Phosphoenolpyruvate. ATP + Pyruvate + Orthophosphate <=> AMP + Phosphoenolpyruvate + Diphosphate (R00206, EC 2.7.9.1). Catalysed by pyruvate, orthophosphate dikinase: 136509969, 136518491, 136528696.

C4-dicarboxylic acid cycle, NADP - malic enzyme type (module M00172, complete in this genome):
(1) Phosphoenolpyruvate <=> Oxaloacetate. Reaction R00345 (136450465, 136450586, 136466901, 136466952, 136476140, 136476197, 136502327, 136519769, 136526705, 136541847, 136549750), as in step 1 of module M00171.
(2) Oxaloacetate <=> (S)-Malate. (S)-Malate + NADP+ <=> Oxaloacetate + NADPH + H+ (R00343, EC 1.1.1.82). Catalysed by malate dehydrogenase (NADP+): 136469665, 136477066, 136498930, 136498931.
(3) (S)-Malate <=> Pyruvate + CO2. (S)-Malate + NADP+ <=> Pyruvate + CO2 + NADPH + H+ (R00216, EC 1.1.1.40). Catalysed by malate dehydrogenase (oxaloacetate-decarboxylating)(NADP+): 136450393, 136450441, 136450563, 136456477, 136456531, 136456538, 136461587, 136461605, 136511740, 136511915, 136512608, 136514890, 136516219, 136516271, 136516797, 136521012.
(4) Pyruvate <=> Phosphoenolpyruvate. Reaction R00206 (136509969, 136518491, 136528696), as in step 8 of module M00171.

Assimilatory nitrate reduction, nitrate => ammonia (module M00531, complete in this genome):
(1) Nitrate <=> Nitrite. Nitrite + NAD+ + H2O <=> Nitrate + NADH + H+ (R00794, EC 1.7.1.1, 1.7.1.2). Catalysed by nitrate reductase (NAD(P)H): 136467840, 136467841, 136474023, 136474063, 136477131, 136498981. Alternatively: Nitrite + NADP+ + H2O <=> Nitrate + NADPH + H+ (R00796, EC 1.7.1.2, 1.7.1.3). Catalysed by nitrate reductase (NAD(P)H): 136467840, 136467841, 136474023, 136474063, 136477131, 136498981.
(2) Nitrite <=> Ammonia. Ammonia + 2 H2O + 6 Oxidized ferredoxin <=> Nitrite + 6 Reduced ferredoxin + 6 H+ (R00790, EC 1.7.7.1). Catalysed by ferredoxin-nitrite reductase: 136467802, 136467811, 136478161.

Further reactions:
Acetyl-CoA <=> Malonyl-CoA. ATP + Acetyl-CoA + HCO3- <=> ADP + Orthophosphate + Malonyl-CoA (R00742, EC 6.4.1.2). Catalysed by acetyl-CoA carboxylase / biotin carboxylase 1: 136494486, 136495338, 136526691, 136538074.
3-Hydroxypropionyl-CoA <=> Propenoyl-CoA. 3-Hydroxypropionyl-CoA <=> Propenoyl-CoA + H2O (R03045, EC 4.2.1.17). Catalysed by enoyl-CoA hydratase: 136466477, 136540049, 136540061.
Succinate <=> Fumarate. Quinone + Succinate <=> Hydroquinone + Fumarate (R02164, EC 1.3.5.1). Catalysed by succinate dehydrogenase (ubiquinone) flavoprotein subunit: 136549356, 136549357; succinate dehydrogenase (ubiquinone) iron-sulfur subunit: 136476647, 136476652, 136501215; succinate dehydrogenase (ubiquinone) cytochrome b560 subunit: 136496645, 136538905; succinate dehydrogenase (ubiquinone) subunit 4: 136517240.
Fumarate <=> (S)-Malate. (S)-Malate <=> Fumarate + H2O (R01082, EC 4.2.1.2). Catalysed by fumarate hydratase, class II: 136530874, 136531341, 136543041.
Succinate semialdehyde <=> 4-Hydroxybutanoic acid. 4-Hydroxybutanoic acid + NADP+ <=> Succinate semialdehyde + H+ + NADPH (R09281, EC 1.1.1.-). Catalysed by glyoxylate/succinic semialdehyde reductase: 136467161, 136467177, 136473870, 136473973, 136530689.
Crotonoyl-CoA <=> (S)-3-Hydroxybutanoyl-CoA. (S)-3-Hydroxybutanoyl-CoA <=> Crotonoyl-CoA + H2O (R03026, EC 4.2.1.17). Catalysed by enoyl-CoA hydratase: 136466477, 136540049, 136540061.
Acetoacetyl-CoA <=> Acetyl-CoA. 2 Acetyl-CoA <=> CoA + Acetoacetyl-CoA (R00238, EC 2.3.1.9). Catalysed by acetyl-CoA C-acetyltransferase: 136505122, 136505288, 136539701, 136539750, 136543480, 136543860.
2-Oxoglutarate <=> Isocitrate. Isocitrate + NADP+ <=> 2-Oxoglutarate + CO2 + NADPH + H+ (R00267, EC 1.1.1.42). Catalysed by isocitrate dehydrogenase: 136452618, 136493225, 136493318, 136511339, 136512750, 136515088, 136516286.
Isocitrate <=> cis-Aconitate. Isocitrate <=> cis-Aconitate + H2O (R01900, EC 4.2.1.3). Catalysed by aconitate hydratase: 136449601, 136494095, 136495241, 136501756, 136535140, 136535721.
cis-Aconitate <=> Citrate. Citrate <=> cis-Aconitate + H2O (R01325, EC 4.2.1.3). Catalysed by aconitate hydratase: 136449601, 136494095, 136495241, 136501756, 136535140, 136535721.
Citrate <=> Acetyl-CoA. ATP + Citrate + CoA <=> ADP + Orthophosphate + Acetyl-CoA + Oxaloacetate (R00352, EC 2.3.3.8). Catalysed by ATP citrate (pro-S)-lyase: 136449887, 136455973, 136482753, 136484180, 136485662, 136485812, 136504356, 136504879.
Oxaloacetate + Acetyl-CoA <=> Citrate. Citrate + CoA <=> Acetyl-CoA + H2O + Oxaloacetate (R00351, EC 2.3.3.1). Catalysed by citrate synthase: 136463143, 136466780, 136471429, 136471507, 136475959.
Isocitrate <=> Oxalosuccinate. Isocitrate + NADP+ <=> Oxalosuccinate + NADPH + H+ (R01899, EC 1.1.1.42). Catalysed by isocitrate dehydrogenase: 136452618, 136493225, 136493318, 136511339, 136512750, 136515088, 136516286.
Oxalosuccinate <=> 2-Oxoglutarate. Oxalosuccinate <=> 2-Oxoglutarate + CO2 (R00268, EC 1.1.1.42). Catalysed by isocitrate dehydrogenase: 136452618, 136493225, 136493318, 136511339, 136512750, 136515088, 136516286.
2-Oxoglutarate <=> L-Glutamate. L-Glutamate + NADP+ + H2O <=> 2-Oxoglutarate + Ammonia + NADPH + H+ (R00248, EC 1.4.1.3, 1.4.1.4). Catalysed by glutamate dehydrogenase (NAD(P)+): 136478106, 136491247, 136530698; glutamate dehydrogenase (NADP+): 136450037, 136532618.
Delta1-Piperideine-2-carboxylate <=> L-Pipecolate. L-Pipecolate + NADP+ <=> Delta1-Piperideine-2-carboxylate + NADPH + H+ (R02203, EC 1.5.1.1). Catalysed by 1-piperideine-2-carboxylate/1-pyrroline-2-carboxylate reductase [NAD(P)H]: 136493079.
2-Oxoadipate <=> (R)-2-Hydroxyglutarate. 2-Oxoadipate + Oxygen <=> (R)-2-Hydroxyglutarate + CO2 (R13011, EC 1.13.11.93). Catalysed by 2-oxoadipate dioxygenase/decarboxylase: 136536438.
Glycine <=> L-Serine. 5,10-Methylenetetrahydrofolate + Glycine + H2O <=> Tetrahydrofolate + L-Serine (R00945, EC 2.1.2.1). Catalysed by glycine hydroxymethyltransferase: 136450860, 136456922, 136456930, 136457700, 136483766, 136486814, 136505893, 136508274, 136518871.
L-Serine <=> Hydroxypyruvate. L-Serine + Glyoxylate <=> Hydroxypyruvate + Glycine (R00588, EC 2.6.1.45). Catalysed by alanine-glyoxylate transaminase / serine-glyoxylate transaminase / serine-pyruvate transaminase: 136472799, 136476775, 136500696, 136501472.
Hydroxypyruvate <=> D-Glycerate. D-Glycerate + NAD+ <=> Hydroxypyruvate + NADH + H+ (R01388, EC 1.1.1.29, 1.1.1.81). Catalysed by glycerate dehydrogenase: 136462410, 136466456; glyoxylate/hydroxypyruvate reductase: 136493498, 136495207, 136495209, 136496563, 136496564, 136497143, 136543284.
2-Phospho-D-glycerate <=> Phosphoenolpyruvate. 2-Phospho-D-glycerate <=> Phosphoenolpyruvate + H2O (R00658, EC 4.2.1.11). Catalysed by enolase 1/2/3: 136506501, 136519708, 136520247, 136520293, 136527442, 136534000, 136535163, 136535948, 136546125, 136551708.
5-Carboxy-2-pentenoyl-CoA <=> (3S)-3-Hydroxyadipyl-CoA. 5-Carboxy-2-pentenoyl-CoA + H2O <=> (3S)-3-Hydroxyadipyl-CoA (R06942, EC 4.2.1.17). Catalysed by enoyl-CoA hydratase: 136466477, 136540049, 136540061.
(3S)-3-Hydroxyadipyl-CoA <=> 3-Oxoadipyl-CoA. (3S)-3-Hydroxyadipyl-CoA + NAD+ <=> 3-Oxoadipyl-CoA + NADH + H+ (R06941, EC 1.1.1.157). Catalysed by 3-hydroxybutyryl-CoA dehydrogenase: 136453178, 136456698, 136533415.
Acetate <=> Acetyl-CoA. ATP + Acetate + CoA <=> AMP + Diphosphate + Acetyl-CoA (R00235, EC 6.2.1.1). Catalysed by acetyl-CoA synthetase: 136467102, 136473672, 136477345, 136494874, 136496587; acetate/butyrate---CoA ligase: 136532794, 136532808.
Formate + Tetrahydrofolate <=> 10-Formyltetrahydrofolate. Tetrahydrofolate + Formate + ATP <=> ADP + Orthophosphate + 10-Formyltetrahydrofolate (R00943, EC 6.3.4.3). Catalysed by formate--tetrahydrofolate ligase: 136541996, 136551885.
10-Formyltetrahydrofolate <=> 5,10-Methenyltetrahydrofolate. 5,10-Methenyltetrahydrofolate + H2O <=> 10-Formyltetrahydrofolate + H+ (R01655, EC 3.5.4.9). Catalysed by methylenetetrahydrofolate dehydrogenase (NADP+) / methenyltetrahydrofolate cyclohydrolase: 136466528, 136475558, 136510203, 136512360, 136516999.
5,10-Methenyltetrahydrofolate <=> 5,10-Methylenetetrahydrofolate. 5,10-Methylenetetrahydrofolate + NADP+ <=> 5,10-Methenyltetrahydrofolate + NADPH (R01220, EC 1.5.1.5). Catalysed by methylenetetrahydrofolate dehydrogenase (NADP+) / methenyltetrahydrofolate cyclohydrolase: 136466528, 136475558, 136510203, 136512360, 136516999.
5,10-Methylenetetrahydrofolate <=> 5-Methyltetrahydrofolate. 5-Methyltetrahydrofolate + NAD+ <=> 5,10-Methylenetetrahydrofolate + NADH + H+ (R07168, EC 1.5.1.54). Catalysed by methylenetetrahydrofolate reductase (NADH): 136487094, 136488233, 136515835.
(2R)-3-Sulfolactate <=> 3-Sulfopyruvate. (2R)-3-Sulfolactate + NAD+ <=> 3-Sulfopyruvate + NADH + H+ (R07136, EC 1.1.1.37). Catalysed by malate dehydrogenase: 136491206, 136491271, 136495464, 136526304; malate dehydrogenase: 136470896, 136471900, 136477162, 136498941, 136502770, 136506721, 136506784, 136509915, 136516718, 136516819, 136517193, 136550441.
L-Aspartate <=> 4-Phospho-L-aspartate. ATP + L-Aspartate <=> ADP + 4-Phospho-L-aspartate (R00480, EC 2.7.2.4). Catalysed by aspartate kinase: 136459777, 136459851, 136513790, 136514983, 136516597, 136516913, 136531646, 136543730, 136545764, 136551304; bifunctional aspartokinase / homoserine dehydrogenase 1: 136541815, 136551566.
4-Phospho-L-aspartate <=> L-Aspartate 4-semialdehyde. L-Aspartate 4-semialdehyde + Orthophosphate + NADP+ <=> 4-Phospho-L-aspartate + NADPH + H+ (R02291, EC 1.2.1.11). Catalysed by aspartate-semialdehyde dehydrogenase: 136476682.
3-Oxopropanoate <=> Acetyl-CoA. 3-Oxopropanoate + CoA + NAD+ <=> Acetyl-CoA + CO2 + NADH + H+ (R00705, EC 1.2.1.18, 1.2.1.27). Catalysed by malonate-semialdehyde dehydrogenase (acetylating) / methylmalonate-semialdehyde dehydrogenase: 136548162, 136549492.
3-Oxopropanoate <=> Acetyl-CoA. 3-Oxopropanoate + CoA + NADP+ <=> Acetyl-CoA + CO2 + NADPH + H+ (R00706, EC 1.2.1.18). Catalysed by malonate-semialdehyde dehydrogenase (acetylating) / methylmalonate-semialdehyde dehydrogenase: 136548162, 136549492.
D-Fructose 6-phosphate <=> D-Fructose 1,6-bisphosphate. ATP + D-Fructose 6-phosphate <=> ADP + D-Fructose 1,6-bisphosphate (R00756, EC 2.7.1.11). Catalysed by 6-phosphofructokinase 1: 136450427, 136456510, 136461579, 136478877, 136489257, 136493114, 136493122, 136496857, 136501676, 136502326, 136513150, 136513218, 136516816, 136517985, 136518009, 136520115, 136520382, 136528204, 136539102, 136541951, 136551773.
Oxaloacetate <=> Phosphoenolpyruvate. ATP + Oxaloacetate <=> ADP + Phosphoenolpyruvate + CO2 (R00341, EC 4.1.1.49). Catalysed by phosphoenolpyruvate carboxykinase (ATP): 136540243.
Sulfate <=> Adenylyl sulfate. ATP + Sulfate <=> Diphosphate + Adenylyl sulfate (R00529, EC 2.7.7.4). Catalysed by 3'-phosphoadenosine 5'-phosphosulfate synthase: 136460400, 136494284, 136497511, 136518678, 136518742.
Adenylyl sulfate <=> 3'-Phosphoadenylyl sulfate. ATP + Adenylyl sulfate <=> ADP + 3'-Phosphoadenylyl sulfate (R00509, EC 2.7.1.25). Catalysed by adenylylsulfate kinase: 136482691, 136482697, 136487080, 136504649, 136504976, 136535557, 136542542; 3'-phosphoadenosine 5'-phosphosulfate synthase: 136460400, 136494284, 136497511, 136518678, 136518742.
Sulfite <=> Hydrogen sulfide. Hydrogen sulfide + 6 Oxidized ferredoxin + 3 H2O <=> Sulfite + 6 Reduced ferredoxin + 6 H+ (R00859, EC 1.8.7.1). Catalysed by sulfite reductase (ferredoxin): 136516274.
Acetaldehyde <=> Acetate. Acetaldehyde + NAD+ + H2O <=> Acetate + NADH + H+ (R00710, EC 1.2.1.3). Catalysed by aldehyde dehydrogenase (NAD+): 136474464, 136474487, 136481633, 136481640, 136486456, 136492220, 136497237, 136497409, 136508151, 136520222, 136527174, 136547525, 136547571; aldehyde dehydrogenase family 7 member A1: 136535291, 136541987, 136549888.
Glycolate <=> Glyoxylate. Glycolate + NADP+ <=> Glyoxylate + NADPH + H+ (R00465, EC 1.1.1.79). Catalysed by glyoxylate/hydroxypyruvate reductase: 136493498, 136495207, 136495209, 136496563, 136496564, 136497143, 136543284; glyoxylate/succinic semialdehyde reductase: 136467161, 136467177, 136473870, 136473973, 136530689.
Glycolate <=> Glyoxylate. Glycolate + Oxygen <=> Glyoxylate + Hydrogen peroxide (R00475, EC 1.1.3.15). Catalysed by (S)-2-hydroxy-acid oxidase: 136475295, 136491472, 136493749, 136496305, 136497527, 136541450, 136542619, 136544559, 136549392, 136550381, 136550423.
Glycolate <=> Glyoxylate. Glycolate + NAD+ <=> Glyoxylate + NADH + H+ (R00717, EC 1.1.1.29). Catalysed by glycerate dehydrogenase: 136462410, 136466456.
3-Hydroxypropanoate <=> 3-Oxopropanoate. 3-Hydroxypropanoate + NAD+ <=> 3-Oxopropanoate + NADH + H+ (R01608, EC 1.1.1.59). Catalysed by 3-hydroxyisobutyrate/3-hydroxypropionate dehydrogenase: 136527395.
Succinate <=> Succinyl-CoA. ITP + Succinate + CoA <=> IDP + Orthophosphate + Succinyl-CoA (R00727, EC 6.2.1.4). Catalysed by succinyl-CoA synthetase alpha subunit: 136542530, 136550327; succinyl-CoA synthetase beta subunit: 136477787.
Fumarate + Acetoacetate <=> 4-Fumarylacetoacetate. Acetoacetate + Fumarate <=> 4-Fumarylacetoacetate + H2O (R01364, EC 3.7.1.2). Catalysed by fumarylacetoacetase: 136466793, 136466798, 136475975.
(S)-Malate <=> Glyoxylate. (S)-Malate + CoA <=> Acetyl-CoA + H2O + Glyoxylate (R00472, EC 2.3.3.9). Catalysed by malate synthase: 136475393, 136493426, 136497476.
Pyruvate <=> Phosphoenolpyruvate. ATP + Pyruvate <=> ADP + Phosphoenolpyruvate (R00200, EC 2.7.1.40). Catalysed by pyruvate kinase: 136449831, 136449846, 136455937, 136456318, 136456329, 136472918, 136473168, 136478430, 136478481, 136481483, 136486274, 136486688, 136487702, 136492761, 136492839, 136499768, 136499927, 136506607, 136524036, 136524037, 136539307, 136539900, 136539990, 136544734, 136545320, 136551000.
Pyruvate <=> Acetyl-CoA. Pyruvate + CoA + NAD+ <=> Acetyl-CoA + CO2 + NADH + H+ (R00209, EC 1.2.1.104). Catalysed by pyruvate dehydrogenase E1 component subunit alpha: 136464432, 136467699, 136474736, 136474756, 136494314, 136527427; pyruvate dehydrogenase E1 component subunit beta: 136472895, 136501109, 136504383, 136530895, 136542139, 136549993; dihydrolipoyl dehydrogenase: 136449922, 136449943, 136510535, 136512245, 136512484, 136516700, 136516838; pyruvate dehydrogenase E2 component (dihydrolipoyllysine-residue acetyltransferase): 136466880, 136476089, 136477181, 136482919, 136500374, 136500872, 136503246, 136508318, 136535207, 136535208, 136537778, 136541938.
(S)-3-Hydroxybutanoyl-CoA <=> Acetoacetyl-CoA. (S)-3-Hydroxybutanoyl-CoA + NADP+ <=> Acetoacetyl-CoA + NADPH + H+ (R01976, EC 1.1.1.157). Catalysed by 3-hydroxybutyryl-CoA dehydrogenase: 136453178, 136456698, 136533415.
L-Glutamate <=> L-Glutamine. 2 L-Glutamate + 2 Oxidized ferredoxin <=> L-Glutamine + 2-Oxoglutarate + 2 Reduced ferredoxin + 2 H+ (R00021, EC 1.4.7.1). Catalysed by glutamate synthase (ferredoxin): 136550517.
L-Glutamate <=> L-Glutamine. 2 L-Glutamate + NAD+ <=> L-Glutamine + 2-Oxoglutarate + NADH + H+ (R00093, EC 1.4.1.14). Catalysed by glutamate synthase (NADH): 136450302, 136456380.
L-Glutamate <=> 2-Oxoglutarate. L-Glutamate + NAD+ + H2O <=> 2-Oxoglutarate + Ammonia + NADH + H+ (R00243, EC 1.4.1.3). Catalysed by glutamate dehydrogenase (NAD(P)+): 136478106, 136491247, 136530698.
2-Oxoglutarate <=> Succinyl-CoA. 2-Oxoglutarate + CoA + NAD+ <=> Succinyl-CoA + CO2 + NADH + H+ (R08549, EC 1.2.1.105). Catalysed by 2-oxoglutarate dehydrogenase E1 component: 136498465, 136519974, 136524788; dihydrolipoyl dehydrogenase: 136449922, 136449943, 136510535, 136512245, 136512484, 136516700, 136516838; 2-oxoglutarate dehydrogenase E2 component (dihydrolipoamide succinyltransferase): 136491313, 136494817.
L-Glutamate <=> 4-Aminobutanoate. L-Glutamate <=> 4-Aminobutanoate + CO2 (R00261, EC 4.1.1.15). Catalysed by glutamate decarboxylase: 136477098, 136477134, 136490637, 136490639, 136493066, 136519543, 136519578, 136537580, 136537637, 136540339, 136551965.
4-Aminobutanoate <=> Succinate semialdehyde. 4-Aminobutanoate + Pyruvate <=> Succinate semialdehyde + L-Alanine (R10178, EC 2.6.1.96). Catalysed by 4-aminobutyrate---pyruvate transaminase: 136471950, 136493664, 136493721, 136497452.
L-Glutamate <=> L-Glutamyl-tRNA(Glu). tRNA(Glu) + L-Glutamate + ATP <=> L-Glutamyl-tRNA(Glu) + Diphosphate + AMP (R05578, EC 6.1.1.17). Catalysed by glutamyl-tRNA synthetase: 136449455, 136449522, 136462588, 136470953, 136484601, 136487305.
L-Glutamyl-tRNA(Glu) <=> (S)-4-Amino-5-oxopentanoate. L-Glutamyl-tRNA(Glu) + NADPH + H+ <=> (S)-4-Amino-5-oxopentanoate + tRNA(Glu) + NADP+ (R04109, EC 1.2.1.70). Catalysed by glutamyl-tRNA reductase: 136497689, 136534984, 136535719, 136538828.
